SRR9206083.asm1 (Gibbons-Lab/2021_microbiome_course_data): Aromatic Compound degradation
Organism: an organism or community that the file does not name
7 reactions and 4 genes.
The model file names no subsystems; reactions are grouped by the subsystem or pathway that their identifiers have in BiGG, VMH, KEGG or MetaCyc, so a group may be only a fragment of its pathway.

1. Benzoate CoA ligase, EC 6.2.1.25
   ATP + Benzoate + CoA + 4 H+ → AMP + Benzoyl-CoA + Diphosphate  (cytosol)
   Genes: k141_112_260

2. Benzoylsuccinyl-CoA thiolase
   CoA + 4 H+ + O-Succinylbenzoyl-CoA ⇌ Benzoyl-CoA + Succinyl-CoA  (cytosol)

3. Succinyl:benzoate CoA transferase
   Benzoate + 4 H+ + Succinyl-CoA ⇌ Benzoyl-CoA + Succinate  (cytosol)
   Genes: k141_120_78

4. Succinyl:4-hydroxybenzoate CoA transferase
   4-Hydroxybenzoate + Succinyl-CoA ⇌ 4 hydroxybenoyl CoA + Succinate  (cytosol)
   Genes: k141_120_78

5. 4-hydroxybenzoate--coenzyme A ligase, EC 6.2.1.27
   4-Hydroxybenzoate + ATP + CoA → 4 hydroxybenoyl CoA + AMP + Diphosphate  (cytosol)
   Genes: k141_112_260

6. Benzylsuccinate synthase, EC 4.1.99.11
   Fumarate + Toluene ⇌ Benzylsuccinate  (cytosol)
   Genes: k141_24_18

7. 2-[hydroxy(phenyl)methyl]-succinyl-CoA dehydrogenase
   (Hydroxymethylphenyl)succinyl-CoA + NAD+ ⇌ H+ + NADH + O-Succinylbenzoyl-CoA  (cytosol)
   Genes: k141_34_36